PlantSEED_Cre_mdl_imported_SEED_model (Fxe/biomodels): genome-scale metabolic model of Chlamydomonas reinhardtii
File PlantSEED_Cre.mdl.imported.xml in the GitHub repository Fxe/biomodels.

The model has 1107 reactions, 1179 metabolites and 1208 genes. Metabolites by compartment: stroma_0 349, cytosol_0 332, mitochondria_0 184, peroxisome_0 118, endoplasmic_Reticulum_0 62, nucleus_0 54, extracellular_0 30, vacuole_0 24, Golgi_0 13, cell_Wall_0 12, mitochondria_IMMem_0 1.
The model file names no subsystems; reactions are grouped by the subsystem or pathway that their identifiers have in BiGG, VMH, KEGG or MetaCyc, so a group may be only a fragment of its pathway.

Subsystems (reactions, genes):
- Transport: 248, 30
- Pyrimidine metabolism: 59, 58
- Purine metabolism: 46, 76
- Glycolysis / Gluconeogenesis: 45, 144
- Reactions with no subsystem: 45, 54
- Phenylpropanoid biosynthesis: 32, 16
- Cysteine and methionine metabolism: 25, 38
- Arginine and proline metabolism: 25, 32
- Fatty acid biosynthesis: 25, 54
- Glycine, serine and threonine metabolism: 24, 74
- Terpenoid backbone biosynthesis: 24, 18
- Nicotinate and nicotinamide metabolism: 22, 36
- Alanine, aspartate and glutamate metabolism: 21, 58
- Ubiquinone and other terpenoid-quinone biosynthesis: 21, 36
- Phenylalanine, tyrosine and tryptophan biosynthesis: 18, 36
- Exchange and demand reactions: 18, 0
- Pentose phosphate pathway: 17, 32
- Citrate cycle (TCA cycle): 16, 30
- Glyoxylate and dicarboxylate metabolism: 15, 34
- Riboflavin metabolism: 15, 28
- Vitamin B6 metabolism: 14, 16
- One carbon pool by folate: 14, 16
- Folate biosynthesis: 14, 16
- superpathway of fatty acid biosynthesis II (plant): 12, 30
- Thiamine metabolism: 11, 8
- Starch and sucrose metabolism: 10, 16
- Histidine metabolism: 10, 22
- Pantothenate and CoA biosynthesis: 9, 16
- long-chain fatty acid activation: 9, 10
- Valine, leucine and isoleucine degradation: 9, 18
- Valine, leucine and isoleucine biosynthesis: 8, 18
- Carbon fixation in photosynthetic organisms: 7, 24
- Glutathione metabolism: 7, 6
- Phenylalanine metabolism: 7, 24
- Pyruvate metabolism: 6, 30
- suberin monomers biosynthesis: 6, 0
- C4 photosynthetic carbon assimilation cycle, NADP-ME type: 6, 0
- Cutin, suberine and wax biosynthesis: 6, 0
- fatty acid elongation -- saturated: 6, 20
- (aminomethyl)phosphonate degradation: 5, 20
- Lysine biosynthesis: 5, 10
- oleate biosynthesis I (plants): 5, 10
- oxygenic photosynthesis: 5, 26
- superpathway of acetyl-CoA biosynthesis: 5, 8
- Pentose and glucuronate interconversions: 4, 14
- Sulfur metabolism: 4, 0
- Flavonoid biosynthesis: 4, 0
- C4 photosynthetic carbon assimilation cycle, NAD-ME type: 4, 0
- 2-oxoisovalerate decarboxylation to isobutanoyl-CoA: 4, 10
- ubiquinol-9 biosynthesis (prokaryotic): 4, 4
- superpathway of branched chain amino acid biosynthesis: 4, 4
- NAD/NADH phosphorylation and dephosphorylation: 3, 2
- Nitrogen metabolism: 3, 18
- Cyanoamino acid metabolism: 3, 0
- Biotin metabolism: 3, 8
- ophiobolin F biosynthesis: 3, 4
- octane oxidation: 3, 10
- fatty acid salvage: 3, 10
- heterolactic fermentation: 3, 2
- phytyl diphosphate biosynthesis: 3, 2
- cis-vaccenate biosynthesis: 3, 6
- 2-oxoglutarate decarboxylation to succinyl-CoA: 3, 12
- L-methionine biosynthesis I: 3, 2
- ubiquinol-9 biosynthesis (eukaryotic): 3, 0
- chlorophyll a biosynthesis II: 3, 2
- monolignol glucosides biosynthesis: 3, 0
- gamma-linolenate biosynthesis II (animals): 3, 10
- molybdenum cofactor biosynthesis: 3, 6
- thioredoxin pathway: 3, 8
- C4 photosynthetic carbon assimilation cycle, PEPCK type: 3, 0
- itaconate biosynthesis I: 3, 0
- Fatty Acid Degradation: 2, 4
- Glycerophospholipid metabolism: 2, 12
- Amino sugar and nucleotide sugar metabolism: 2, 2
- Galactose metabolism: 2, 8
- Ascorbate and aldarate metabolism: 2, 2
- Fructose and mannose metabolism: 2, 0
- biotin biosynthesis I: 2, 10
- superpathway of purine nucleotides de novo biosynthesis II: 2, 6
- pyrimidine deoxyribonucleotides de novo biosynthesis III: 2, 6
- L-methionine biosynthesis II (plants): 2, 0
- superpathway of ammonia assimilation (plants): 2, 2
- pyridoxal 5'-phosphate biosynthesis II: 2, 4
- phylloquinol biosynthesis: 2, 4
- cutin biosynthesis: 2, 0
- thiazole biosynthesis III (eukaryotes): 2, 2
- assimilatory sulfate reduction II: 2, 4
- ribose phosphorylation: 2, 6
- sucrose degradation II (sucrose synthase): 2, 0
- pyruvate fermentation to ethanol II: 1, 2
- superpathway of chorismate metabolism: 1, 4
- S-methyl-L-methionine cycle: 1, 0
- Fatty acid elongation: 1, 0
- N-glucosylnicotinate metabolism: 1, 0
- Synthesis and degradation of ketone bodies: 1, 2
- Tyrosine metabolism: 1, 0
- L-lysine biosynthesis I: 1, 4
- beta-Alanine metabolism: 1, 2
- ATP biosynthesis: 1, 10
- superpathway of histidine, purine, and pyrimidine biosynthesis: 1, 2
- sporopollenin precursors biosynthesis: 1, 0
- Biosynthesis of unsaturated fatty acids: 1, 0
- glycerol-3-phosphate to cytochrome bo oxidase electron transfer: 1, 2
- L-methionine salvage from L-homocysteine: 1, 2
- aerobic respiration I (cytochrome c): 1, 0
- superpathway of cytosolic glycolysis (plants), pyruvate dehydrogenase and TCA cycle: 1, 12
- nitrate reduction II (assimilatory): 1, 2
- mannitol degradation II: 1, 2
- mixed acid fermentation: 1, 6
- plastoquinol-9 biosynthesis I: 1, 0
- UDP-beta-L-arabinose biosynthesis II (from beta-L-arabinose): 1, 2
- luteolin biosynthesis: 1, 0
- pyridine nucleotide cycling (plants): 1, 0
- methylerythritol phosphate pathway II: 1, 2
- 5'-deoxyadenosine degradation I: 1, 0

Biomass reaction Biomass: 0.03 TTP [cytosol_0] + 0.00013 NADP [cytosol_0] + 0.0001 Pyridoxal phosphate [cytosol_0] + 0.096 L-Lysine [cytosol_0] + 0.11 L-Arginine [cytosol_0] + 0.011 ocdca [cytosol_0] + 0.037 L-Malate [cytosol_0] + 0.55 4-Coumarate [cytosol_0] + 0.015 Oleate [cytosol_0] + 0.049 L-Methionine [cytosol_0] + 0.0001 5-10-Methenyltetrahydrofolate [cytosol_0] + 0.001 Phosphopantetheine [cytosol_0] + 0.000543 S-Adenosyl-L-methionine [cytosol_0] + 0.13 L-Glutamate [cytosol_0] + 0.029 L-Cysteine [cytosol_0] + 0.03 dATP [cytosol_0] + 0.1 L-Serine [cytosol_0] + 0.15 Glycine [cytosol_0] + 0.0001 2,3-dimethoxy-5-methyl-6-[(2E,6E,10E,14E,18E,22E,26E,30E)-3,7,11,15,19,23,27,31,35-nonamethylhexatriaconta-2,6,10,14,18,22,26,30,34-nonaen-1-yl]benzene-1,4-diol [cytosol_0] + 0.056 L-Asparagine [cytosol_0] + 0.0001 5-Formyltetrahydrofolate [cytosol_0] + 1.59 ALPHA-D-GLUCOSE [cytosol_0] + 0.0001 FAD [cytosol_0] + 0.766 UDP-xylose [cytosol_0] + 0.039 L-Lactate [cytosol_0] + 0.027 UTP [cytosol_0] + 0.071 L-Glutamine [cytosol_0] + 0.161 L-Alanine [cytosol_0] + 0.2271 FRUCTOSE [cytosol_0] + 0.026 dCTP [cytosol_0] + 0.049 L-Tyrosine [cytosol_0] + 0.00015 NADH [cytosol_0] + 0.074 L-Phenylalanine [cytosol_0] + 30 H2O [cytosol_0] + 0.172 L-Leucine [cytosol_0] + 0.307 K+ [cytosol_0] + 0.000155 Plastoquinol-9 [cytosol_0] + 0.21 Cl- [cytosol_0] + 0.0757 Oxaloacetate [cytosol_0] + 0.098 L-Aspartate [cytosol_0] + 0.0001 FMN [cytosol_0] + 0.083 L-Isoleucine [cytosol_0] + 0.038 L-Histidine [cytosol_0] + 0.0001 NADPH [cytosol_0] + 0.086 cis-Aconitate [cytosol_0] + 0.0377 beta-D-Ribofuranose [cytosol_0] + 30.027 ATP [cytosol_0] + 0.13 Glycerol-3-phosphate [cytosol_0] + 0.076 Ferulate [cytosol_0] + 0.026 GTP [cytosol_0] + 0.024 L-Tryptophan [cytosol_0] + 0.0003 NAD [cytosol_0] + 0.000136 CoA [cytosol_0] + 0.0001 TPP [cytosol_0] + 0.0001 Tetrahydrofolate [cytosol_0] + 0.0001 10-Formyltetrahydrofolate [cytosol_0] + 0.0001 5-Methyltetrahydrofolate [cytosol_0] + 0.329 Palmitate [cytosol_0] + 0.026 dGTP [cytosol_0] + 0.096 L-Threonine [cytosol_0] + 0.026 CTP [cytosol_0] + 0.127 L-Valine [cytosol_0] + 0.0001 BIOT [cytosol_0] + 0.0001 5-10-Methylenetetrahydrofolate [cytosol_0] + 0.013 Citrate [cytosol_0] + 0.096 L-Proline [cytosol_0] + 0.000975 Phytonadiol [stroma_0] => 0.218 PPi [cytosol_0] + 30 Phosphate [cytosol_0] + 30 H+ [cytosol_0] + 30 ADP [cytosol_0] + Biomass [cytosol_0] + 0.766 UDP [cytosol_0]